GCA_001729785.1 (dienerlab/2026_strain_course): sulfate activation for sulfonation
Organism: an organism or community that the file does not name
4 reactions and 3 genes.

1. ATP:sulfate adenylyltransferase (rxn00379_c0), EC 2.7.7.4
   ATP + Sulfate <=> PPi + APS  (cytosol)
   Genes: CP017183_1_3414 and CP017183_1_3415

2. ATP:adenylylsulfate 3'-phosphotransferase (rxn00361_c0), EC 2.7.1.25
   ATP + APS => H+ + ADP + 3-phosphoadenylylsulfate  (cytosol)
   Genes: CP017183_1_3413

3. ATP:selenate adenylyltransferase (rxn03373_c0), EC 2.7.7.4
   ATP + Selenate => PPi + H+ + Adenylylselenate  (cytosol)
   Genes: CP017183_1_3414 and CP017183_1_3415

4. ATP:adenylylsulfate 3'-phosphotransferase (rxn03372_c0), EC 2.7.1.25
   ATP + Adenylylselenate => H+ + ADP + 3'-Phosphoadenylylselenate  (cytosol)
   Genes: CP017183_1_3413